One subsystem of Path2Models BMID000000142149, a genome-scale metabolic model of Helicobacter pylori Aklavik117: 18 reactions and 15 genes.
The model assigns no subsystems; reactions are grouped by the KEGG pathway of their KEGG reaction, so a group may be only a fragment of its pathway. Arrows are two-way because the pipeline did not curate directions.

reaction | equation | compartment | EC | gene rule | PMID
oxalosuccinate carboxy-lyase (2-oxoglutarate-forming) | H(+) + oxalatosuccinate(3-) ⇌ CO(2) + 2-oxoglutarate | intracellular | 1.1.1.41, 1.1.1.42, 4.1.1.- | HPAKL117_00115 | -
2-oxoglutarate:ferredoxin oxidoreductase (decarboxylating) | 2 H(+) + CO(2) + 2 reduced ferredoxin + succinyl-CoA(5-) ⇌ CoA + 2 oxidized ferredoxin + 2-oxoglutarate | intracellular | 1.2.7.3 | HPAKL117_02785 or HPAKL117_02790 or HPAKL117_02795 or HPAKL117_02800 | -
Isocitrate:NAD+ oxidoreductase (decarboxylating) | NAD(+) + isocitrate(3-) ⇌ NADH(2-) + CO(2) + 2-oxoglutarate | intracellular | 1.1.1.286, 1.1.1.41 | HPAKL117_00115 | -
R00621 | 2 H(+) + 2-oxoglutarate + Thiamine diphosphate ⇌ CO(2) + 3-Carboxy-1-hydroxypropyl-ThPP | intracellular | 1.2.4.2 | HPAKL117_02785 or HPAKL117_02790 or HPAKL117_02795 or HPAKL117_02800 | -
R03316 | [Dihydrolipoyllysine-residue succinyltransferase] S-succinyldihydrolipoyllysine + Thiamine diphosphate ⇌ 3-Carboxy-1-hydroxypropyl-ThPP + Enzyme N6-(lipoyl)lysine | intracellular | 1.2.4.2 | HPAKL117_02785 or HPAKL117_02790 or HPAKL117_02795 or HPAKL117_02800 | -
enzyme N6-(dihydrolipoyl)lysine:NAD+ oxidoreductase | H(+) + NADH(2-) + Enzyme N6-(lipoyl)lysine ⇌ dihydrolipoylprotein + NAD(+) | intracellular | 1.8.1.4 | HPAKL117_02785 or HPAKL117_02790 or HPAKL117_02795 or HPAKL117_02800 or HPAKL117_05190 or HPAKL117_05195 or HPAKL117_05200 or HPAKL117_05205 | -
succinyl-CoA:enzyme N6-(dihydrolipoyl)lysine S-succinyltransferase | dihydrolipoylprotein + succinyl-CoA(5-) ⇌ CoA + [Dihydrolipoyllysine-residue succinyltransferase] S-succinyldihydrolipoyllysine | intracellular | 2.3.1.61 | HPAKL117_02785 or HPAKL117_02790 or HPAKL117_02795 or HPAKL117_02800 | -
acetyl-CoA:enzyme N6-(dihydrolipoyl)lysine S-acetyltransferase | dihydrolipoylprotein + acetyl-CoA(4-) ⇌ CoA + [Dihydrolipoyllysine-residue acetyltransferase] S-acetyldihydrolipoyllysine | intracellular | 2.3.1.12 | HPAKL117_05190 or HPAKL117_05195 or HPAKL117_05200 or HPAKL117_05205 | -
R03270 | H(+) + [Dihydrolipoyllysine-residue acetyltransferase] S-acetyldihydrolipoyllysine + Thiamine diphosphate ⇌ 2-Hydroxyethyl-ThPP + Enzyme N6-(lipoyl)lysine | intracellular | 1.2.4.1 | HPAKL117_05190 or HPAKL117_05195 or HPAKL117_05200 or HPAKL117_05205 | -
pyruvate:thiamin diphosphate acetaldehydetransferase (decarboxylating) | H(+) + H(+) + pyruvate + Thiamine diphosphate ⇌ CO(2) + 2-Hydroxyethyl-ThPP | intracellular | 1.2.4.1, 2.2.1.6, 4.1.1.1 | HPAKL117_05190 or HPAKL117_05195 or HPAKL117_05200 or HPAKL117_05205 | -
pyruvate:ferredoxin 2-oxidoreductase (CoA-acetylating) | H(+) + CO(2) + reduced ferredoxin + acetyl-CoA(4-) ⇌ CoA + oxidized ferredoxin + pyruvate | intracellular | 1.2.7.-, 1.2.7.1 | HPAKL117_05190 or HPAKL117_05195 or HPAKL117_05200 or HPAKL117_05205 | -
Isocitrate:NADP+ oxidoreductase | H(+) + oxalatosuccinate(3-) + NADPH ⇌ NADP(+) + isocitrate(3-) | intracellular | 1.1.1.42 | HPAKL117_00115 | -
isocitrate hydro-lyase (cis-aconitate-forming) | H2O + cis-aconitate(3-) ⇌ isocitrate(3-) | intracellular | 4.2.1.3 | HPAKL117_03715 | -
citrate hydro-lyase (cis-aconitate-forming) | H2O + cis-aconitate(3-) ⇌ citrate | intracellular | 4.2.1.3, 4.2.1.4 | HPAKL117_03715 | -
acetyl-CoA:oxaloacetate C-acetyltransferase (thioester-hydrolysing) | H2O + acetyl-CoA(4-) + oxaloacetate ⇌ H(+) + CoA + citrate | intracellular | 2.3.3.1, 2.3.3.3, 4.1.3.7 | HPAKL117_00110 | -
acetyl-CoA:oxaloacetate C-acetyltransferase [(pro-S)-carboxymethyl-forming, ADP-phosphorylating] | CoA + citrate + ATP ⇌ acetyl-CoA(4-) + oxaloacetate + ADP + phosphate | intracellular | 2.3.3.8, 4.1.3.6 | HPAKL117_00110 | -
Succinate:ubiquinone oxidoreductase | succinate(2-) + Ubiquinone ⇌ Ubiquinol + fumarate(2-) | intracellular | 1.3.5.1 | HPAKL117_00950 or HPAKL117_00955 or HPAKL117_00960 | -
(S)-malate hydro-lyase (fumarate-forming) | H2O + fumarate(2-) ⇌ (S)-malate | intracellular | 4.2.1.2 | HPAKL117_06300 | -

Subsystem: Citrate cycle (TCA cycle)